YL2 (AGStecher/OMM12-Resource): L-methionine degradation II
Organism: Bifidobacterium animalis
4 reactions and 3 genes.

1. L-methionine methanethiol-lyase (deaminating;2-oxobutanoate-forming) (rxn00456_c0), EC 4.4.1.11
   H2O + L-Methionine → NH3 + MTTL + 2-Oxobutyrate  (cytosol)
   Genes: QQQ89989_1 or QQQ90389_1 or QQQ90444_1
   KEGG R00654; MetaNetX MNXR101474

2. Selenomethionine methanethiol-lyase (deaminating) (rxn03263_c0), EC 4.4.1.1, 4.2.1.15
   H2O + Selenomethionine ⇌ NH3 + 2-Oxobutyrate + Methaneselenol  (cytosol)
   Genes: QQQ89989_1 or QQQ90389_1 or QQQ90444_1
   KEGG R04770; MetaNetX MNXR109104

3. L-methionine methanethiol-lyase (rxn14359_c0), EC 4.4.1.11
   L-Methionine ⇌ MTTL + 2-Aminobut-2-enoate  (cytosol)
   Genes: QQQ89989_1 or QQQ90389_1 or QQQ90444_1
   KEGG R08635; MetaNetX MNXR112155

4. 2-Aminobut-2-enoate aminohydrolase (spontaneous) (rxn14167_c0), EC 4.4.1.1, 4.2.1.15
   H2O + 2-Aminobut-2-enoate → NH3 + 2-Oxobutyrate  (cytosol)
   Genes: QQQ89989_1 or QQQ90389_1 or QQQ90444_1
   KEGG R08637; MetaNetX MNXR112157

Genes: QQQ89989_1, QQQ90389_1, QQQ90444_1